metaCyc (sthiele/pyasp): Pyrimidine metabolism
Organism: an organism or community that the file does not name
14 reactions.
The model file names no subsystems; reactions are grouped by the subsystem or pathway that their identifiers have in BiGG, VMH, KEGG or MetaCyc, so a group may be only a fragment of its pathway.

reaction | equation | compartment | EC | gene rule | PMID
CYTIDINEKIN-RXN: GTP:cytidine 5'-phosphotransferase | cytidine: C9H13N3O5 + GTP: C10H12N5O14P3 <=> H+: H + CMP: C9H12N3O8P + GDP: C10H12N5O11P2 | CCO-CYTOSOL | - | - | -
CMPKI-RXN: ATP:CMP phosphotransferase | ATP: C10H13N5O13P3 + CMP: C9H12N3O8P <=> H+: H + ADP: C10H12N5O10P2 + CDP: C9H12N3O11P2 | CCO-CYTOSOL | - | - | -
NUCLEOSIDE-DIP-KIN-RXN: ATP:nucleoside-diphosphate phosphatransferase | a ribonucleoside diphosphate: C5H11O10RP2 + ATP: C10H13N5O13P3 <=> a ribonucleoside triphosphate: C5H12O13RP3 + ADP: C10H12N5O10P2 | CCO-CYTOSOL | - | - | -
RXN-7912: ATP:dTMP phosphotransferase | ATP: C10H13N5O13P3 + dTMP: C10H13N2O8P <=> H+: H + ADP: C10H12N5O10P2 + dTDP: C10H13N2O11P2 | CCO-CYTOSOL | - | - | -
RXN0-6451 | 3-ureidoacrylate: C4H5N2O3 + H2O: H2O <=> H+: H + carbamate: CH2NO2 + aminoacrylate: C3H4NO2 | CCO-CYTOSOL | - | - | -
DIHYDROURACIL-DEHYDROGENASE-NAD+-RXN: 5,6-Dihydrouracil:NAD+ oxidoreductase | NAD+: C21H26N7O14P2 + 5,6-dihydrouracil: C4H6N2O2 <=> H+: H + NADH: C21H27N7O14P2 + uracil: C4H4N2O2 | CCO-CYTOSOL | - | - | -
RXN0-6450: R09981 | ureidoacrylate peracid: C4H6N2O4 + NADH: C21H27N7O14P2 <=> 3-ureidoacrylate: C4H5N2O3 + NAD+: C21H26N7O14P2 + H2O: H2O | CCO-CYTOSOL | - | - | -
RXN0-5292: 2'-Deoxycytidine 5'-monophosphate phosphohydrolase | dCMP: C9H12N3O7P + H2O: H2O <=> deoxycytidine: C9H13N3O4 + phosphate: HO4P | CCO-CYTOSOL | - | - | -
DEOXYURIDINE-PHOSPHORYLASE-RXN: deoxyuridine:orthophosphate 2-deoxy-D-ribosyltransferase | deoxyuridine: C9H12N2O5 + phosphate: HO4P <=> uracil: C4H4N2O2 + 2-deoxy-alpha-D-ribose 1-phosphate: C5H9O7P | CCO-CYTOSOL | - | - | -
THYMIDYLATE-5-PHOSPHATASE-RXN: Thymidylate 5'-phosphohydrolase | H2O: H2O + dTMP: C10H13N2O8P <=> phosphate: HO4P + thymidine: C10H14N2O5 | CCO-CYTOSOL | - | - | -
THYMIDINE-TRIPHOSPHATASE-RXN: dTTP nucleotidohydrolase | H2O: H2O + dTTP: C10H13N2O14P3 <=> H+: H + phosphate: HO4P + dTDP: C10H13N2O11P2 | CCO-CYTOSOL | - | - | -
URKI-RXN: GTP:uridine 5'-phosphotransferase | uridine: C9H12N2O6 + GTP: C10H12N5O14P3 <=> H+: H + uridine-5'-phosphate: C9H11N2O9P + GDP: C10H12N5O11P2 | CCO-CYTOSOL | - | - | -
RXN0-383: CTP pyrophosphohydrolase | CTP: C9H12N3O14P3 + H2O: H2O <=> H+: H + CMP: C9H12N3O8P + diphosphate: HO7P2 | CCO-CYTOSOL | - | - | -
RNA-URIDYLYLTRANSFERASE-RXN: UTP:RNA uridylyltransferase | RNA: + UTP: C9H11N2O15P3 <=> RNA: + diphosphate: HO7P2 | CCO-CYTOSOL | - | - | -